AGORA2 Klebsiella pneumoniae DMC0526: Vitamin B12 metabolism
Organism: Klebsiella pneumoniae DMC0526
38 reactions and 36 genes.
Reactions are grouped by the subsystem they have in other AGORA2 strains.

reaction | equation | compartment | EC | gene rule | PMID
Cobinamide adenyltransferase | ATP + Cobinamide + H+ <-> Adenosyl cobinamide + triphosphate(5-) | cytoplasm | 2.5.1.17 | HK54_RS17810 | -
adenosylcobinamide amidohydrolase | adenosyl-cobyric acid + 1-Aminopropan-2-ol <-> Adenosyl cobinamide + H2O | cytoplasm | 3.5.1.90 | WP_002898593.1 | -
Adenosyl cobinamide kinase | Adenosyl cobinamide + ATP -> Adenosyl cobinamide phosphate + ADP + H+ | cytoplasm | 2.7.1.156 | HK54_RS14765 or WP_002912697.1 or WP_020317459.1 or HK54_RS16655 | -
Adenosyl cobinamide phosphate guanyltransferase | Adenosyl cobinamide phosphate + GTP + H+ -> Adenosine-GDP-cobinamide + Diphosphate | cytoplasm | 2.7.1.156 | 1284796.3.2429_35.peg | -
Adenosylcobalamin 5-phosphate synthase | Adenosine-GDP-cobinamide + N1-(alpha-D-ribosyl)-5,6-dimethylbenzimidazole -> Adenosylcobalamin + GMP + H+ | cytoplasm | 3.1.3.73 | 1284796.3.126_37.peg | -
cob(I)alamin adenosyltransferase | ATP + Cob(I)alamin + H+ <-> Adenosylcobalamin + triphosphate(5-) | cytoplasm | 2.5.1.17 | - | -
Adenosyl cobinamide kinase (GTP) | Adenosyl cobinamide + GTP -> Adenosyl cobinamide phosphate + GDP + H+ | cytoplasm | 2.7.1.156 | HK54_RS14765 or WP_020317459.1 or WP_002912697.1 or HK54_RS16655 | -
NADH cobIIalamin oxidoreductase | 2 Cob(I)alamin + H+ + NAD+ <-> 2 Cob(II)alamin + NADH | cytoplasm | 1.16.1.4 | HK54_RS14590 | -
precorrin-3B C17-methyltransferase | S-Adenosyl-L-methionine + cobalt-precorrin 3 -> S-Adenosyl-L-homocysteine + cobalt-precorrin 4 | cytoplasm | 2.1.1.131 | 1284796.3.2438_9.peg or 1284796.3.2439_9.peg | -
S adenosyl L methionine precorrin 1 C methyltransferase | S-Adenosyl-L-methionine + Precorrin 1 <-> S-Adenosyl-L-homocysteine + dihydrosirohydrochlorin | cytoplasm | - | HK54_RS09780 or HK54_RS08045 | -
S adenosyl L methionine uroporphyrinogen III C methyltransferase | S-Adenosyl-L-methionine + Uroporphyrinogen III <-> S-Adenosyl-L-homocysteine + H+ + Precorrin 1 | cytoplasm | - | HK54_RS09780 or HK54_RS08045 | -
precorrin-2 C20-methyltransferase | S-Adenosyl-L-methionine + dihydrosirohydrochlorin -> S-Adenosyl-L-homocysteine + H+ + Precorrin 3 A | cytoplasm | 2.1.1.130 | 1284796.3.2435.peg | -
sirohydrochlorin dehydrogenase (NAD) | dihydrosirohydrochlorin + NAD+ -> H+ + NADH + sirohydrochlorin | cytoplasm | 1.3.1.76, 2.1.1.107 | 1284796.3.3447_1_2.peg or 1284796.3.3447_1_2.peg or 1284796.3.3815_1.peg or 1284796.3.3815_1.peg | -
sirohydrochlorin cobaltochelatase, irreversible | Co2+ + sirohydrochlorin -> cobalt-precorrin 2 + H+ | cytoplasm | 4.99.1.3 | 1284796.3.2436_3.peg | -
sirohydrochlorin ferrochelatase | Fe2+ + sirohydrochlorin -> 3 H+ + Siroheme | cytoplasm | 2.1.1.107, 1.3.1.76, 4.99.1.4 | HK54_RS09780 or HK54_RS14730 or HK54_RS08045 | -
precorrin-4 C11-methyltransferase | S-Adenosyl-L-methionine + cobalt-precorrin 4 -> S-Adenosyl-L-homocysteine + cobalt-precorrin 5 + H+ | cytoplasm | 2.1.1.133 | - | -
precorrin-5 C1-methyltransferase | S-Adenosyl-L-methionine + cobalt-precorrin 5 + H2O -> Acetaldehyde + S-Adenosyl-L-homocysteine + cobalt-precorrin 6 + H+ | cytoplasm | 2.1.1.- | - | -
precorrin-6A reductase | cobalt-precorrin 6 + H+ + NADPH -> cobalt-dihydro-precorrin 6 + NADP+ | cytoplasm | 1.3.1.54 | 1284796.3.2437_15.peg | -
precorrin-6Y C5,15-methyltransferase (decarboxylating) | 2 S-Adenosyl-L-methionine + cobalt-dihydro-precorrin 6 -> 2 S-Adenosyl-L-homocysteine + CO2 + cobalt-precorrin 8 + H+ | cytoplasm | 2.1.1.132 | 1284796.3.2442_21.peg | -
precorrin-8X methylmutase | cobalt-precorrin 8 <-> Cobyrinate | cytoplasm | 5.4.1.2 | 1284796.3.2444_24.peg | -
Cob(II)yrinate a,c-diamide synthase (glutamine-hydrolysing) | 2 ATP + Cobyrinate + 2 L-glutamine + H2O -> 2 ADP + Cob(II)yrinate a,c diamide + 2 L-glutamate + H+ + Diphosphate | cytoplasm | 6.3.1.- | 1284796.3.2446_27.peg | -
cob(II)yrinic acid a,c-diamide reductase | 2 Cob(II)yrinate a,c diamide + NADH -> 2 Cob(I)yrinate a,c diamide + H+ + NAD+ | cytoplasm | 1.16.8.1 | - | -
cob(I)yrinic acid a,c-diamide adenosyltransferase | ATP + Cob(I)yrinate a,c diamide + H+ -> Adenosyl cobyrinate diamide + triphosphate(5-) | cytoplasm | 2.5.1.17 | 1284796.3.1810_31.peg or 1284796.3.2462_30.peg or 1284796.3.4477_30.peg | -
adenosylcobyric acid synthase (glutamine-hydrolysing) | Adenosyl cobyrinate diamide + 4 ATP + 4 L-glutamine + 4 H2O -> adenosyl-cobyric acid + 4 ADP + 4 L-glutamate + 4 H+ + 4 phosphate | cytoplasm | 6.3.5.10 | 1284796.3.2430.peg | -
adenosylcobinamide-phosphate synthase | adenosyl-cobyric acid + 1-Aminopropan-2-ol + ATP -> Adenosyl cobinamide + ADP + H+ + phosphate | cytoplasm | 6.3.1.10 | 1284796.3.5365.peg | -
adenosylcobinamide-phosphate synthase | adenosyl-cobyric acid + D-1-Aminopropan-2-ol O-phosphate + ATP -> Adenosyl cobinamide phosphate + ADP + H+ + phosphate | cytoplasm | 6.3.1.10 | 1284796.3.2445_33.peg | -
Precorrin-5 C1-methyltransferase, step 2 | S-Adenosyl-L-methionine + Cobalt-precorrin-5b -> S-Adenosyl-L-homocysteine + cobalt-precorrin 6 | cytoplasm | - | 1284796.3.2443_13.peg | -
Oxygen Independent coproporphyrinogen-III oxidase | 2 S-Adenosyl-L-methionine + Coproporphyrinogen III -> 2 CO2 + 2 5-Deoxyadenosine + 2 L-methionine + Protoporphyrinogen IX | cytoplasm | 1.3.99.22 | HK54_RS20710 | -
protoporphyrinogen oxidase (anaerobic) | 3 Fumarate + Protoporphyrinogen IX -> Protoporphyrin + 3 Succinate | cytoplasm | 1.3.3.4 | HK54_RS13980 | -
L threonine kinase | ATP + L-threonine -> ADP + H+ + L-Threonine O-3-phosphate | cytoplasm | 2.7.1.177 | - | -
threonine-phosphate decarboxylase | H+ + L-Threonine O-3-phosphate -> D-1-Aminopropan-2-ol O-phosphate + CO2 | cytoplasm | 4.1.1.81 | 1284796.3.2471.peg | -
precorrin-3B C17-methyltransferase | S-Adenosyl-L-methionine + Precorrin 3B -> S-Adenosyl-L-homocysteine + 3 H+ + Precorrin 4 | cytoplasm | 2.1.1.131 | 1284796.3.2438_9.peg or 1284796.3.2439_9.peg | -
precorrin-4 C11-methyltransferase | S-Adenosyl-L-methionine + Precorrin 4 -> S-Adenosyl-L-homocysteine + H+ + Precorrin 5 | cytoplasm | 2.1.1.133 | 1284796.3.2440.peg | -
precorrin-6A reductase | H+ + NADPH + Precorrin 6A -> NADP+ + Precorrin 6B | cytoplasm | 1.3.1.54 | 1284796.3.2437_15.peg | -
precorrin-6Y C5,15-methyltransferase (decarboxylating) | 2 S-Adenosyl-L-methionine + Precorrin 6B -> 2 S-Adenosyl-L-homocysteine + CO2 + 2 H+ + Precorrin 8 | cytoplasm | 2.1.1.132 | 1284796.3.2441_17.peg | -
precorrin-8X methylmutase | H+ + Precorrin 8 -> Hydrogenobyrinate | cytoplasm | 5.4.1.2 | 1284796.3.2444_24.peg | -
Hydrogenobyrinate  <=> Hydrogenobyrinate a,c diamide | 2 ATP + 2 L-glutamine + H2O + Hydrogenobyrinate -> 2 ADP + 2 L-glutamate + H+ + Hydrogenobyrinate a,c diamide + Diphosphate | cytoplasm | 6.3.5.9, 6.3.5.11 | 1284796.3.2446_27.peg | -
alpha-ribazole 5-phosphate phosphatase | N1-(5-Phospho-alpha-D-ribosyl)-5,6-dimethylbenzimidazole + H2O -> phosphate + N1-(alpha-D-ribosyl)-5,6-dimethylbenzimidazole | cytoplasm | 3.1.3.- | HK54_RS13945 or WP_002894359.1 | -

Genes: 1284796.3.2429_35.peg, WP_002898593.1, 1284796.3.5365.peg, 1284796.3.2445_33.peg, 1284796.3.2430.peg, HK54_RS14765, WP_002912697.1, WP_020317459.1, HK54_RS16655, 1284796.3.126_37.peg, HK54_RS17810, HK54_RS14590, 1284796.3.2438_9.peg, 1284796.3.2439_9.peg, 1284796.3.2443_13.peg, 1284796.3.2442_21.peg, 1284796.3.2437_15.peg, 1284796.3.2444_24.peg, HK54_RS20710, 1284796.3.1810_31.peg, 1284796.3.2462_30.peg, 1284796.3.4477_30.peg, 1284796.3.2446_27.peg, HK54_RS09780, HK54_RS08045, 1284796.3.2440.peg, 1284796.3.2435.peg, 1284796.3.2441_17.peg, HK54_RS13980, HK54_RS13945, WP_002894359.1, 1284796.3.2436_3.peg, 1284796.3.3447_1_2.peg, 1284796.3.3815_1.peg, HK54_RS14730, 1284796.3.2471.peg